# Cardiolipin Biosynthesis CL(i-12:0/i-12:0/a-13:0/18:2(9Z,11Z))[rac] (SMP0376017)

Organism: Homo sapiens
Category: Metabolite Pathway / Metabolic

## Summary
Cardiolipin (CL) is an important component of the inner mitochondrial membrane where it constitutes about 20% of the total lipid composition. It is essential for the optimal function of numerous enzymes that are involved in mitochondrial energy metabolism (Wikipedia). Cardiolipin biosynthesis occurs mainly in the mitochondria, but there also exists an alternative synthesis route for CDP-diacylglycerol that takes place in the endoplasmic reticulum. This second route may supplement this pathway. All membrane-localized enzymes are coloured dark green in the image. First, dihydroxyacetone phosphate (or glycerone phosphate) from glycolysis is used by the cytosolic enzyme glycerol-3-phosphate dehydrogenase [NAD(+)] to synthesize sn-glycerol 3-phosphate. Second, the mitochondrial outer membrane enzyme glycerol-3-phosphate acyltransferase esterifies an acyl-group to the sn-1 position of sn-glycerol 3-phosphate to form 1-acyl-sn-glycerol 3-phosphate (lysophosphatidic acid or LPA). Third, the enzyme 1-acyl-sn-glycerol-3-phosphate acyltransferase converts LPA into phosphatidic acid (PA or 1,2-diacyl-sn-glycerol 3-phosphate) by esterifying an acyl-group to the sn-2 position of the glycerol backbone. PA is then transferred to the inner mitochondrial membrane to continue cardiolipin synthesis. Fourth, magnesium-dependent phosphatidate cytidylyltransferase catalyzes the conversion of PA into CDP-diacylglycerol. Fifth, CDP-diacylglycerol--glycerol-3-phosphate 3-phosphatidyltransferase synthesizes phosphatidylglycerophosphate (PGP). Sixth, phosphatidylglycerophosphatase and protein-tyrosine phosphatase dephosphorylates PGP to form phosphatidylglycerol (PG). Last, cardiolipin synthase catalyzes the synthesis of cardiolipin by transferring a phosphatidyl group from a second CDP-diacylglycerol to PG. It requires a divalent metal cation cofactor.

## Reactions among these elements
1. Dihydroxyacetone phosphate + NADH => Glycerol 3-phosphate + NAD; catalysed by Glycerol-3-phosphate dehydrogenase [NAD(+)], cytoplasmic (GPD1)
2. Isododecanoyl-CoA + Glycerol 3-phosphate => Coenzyme A + LysoPA(i-12:0/0:0); catalysed by Glycerol-3-phosphate acyltransferase (GPAM)
3. LysoPA(i-12:0/0:0) + Isododecanoyl-CoA => PA(i-12:0/i-12:0) + Coenzyme A; catalysed by 1-Acyl-sn-glycerol-3-phosphate acyltransferase epsilon (AGPAT5)
4. Cytidine triphosphate + PA(i-12:0/i-12:0) => Pyrophosphate + CDP-DG(i-12:0/i-12:0); catalysed by Phosphatidate cytidylyltransferase 2 (CDS2)
5. CDP-DG(i-12:0/i-12:0) + Glycerol 3-phosphate => PGP(i-12:0/i-12:0) + Cytidine monophosphate; catalysed by CDP-diacylglycerol--glycerol-3-phosphate 3-phosphatidyltransferase, mitochondrial (PGS1)

## Proteins
Glycerol-3-phosphate dehydrogenase [NAD(+)], cytoplasmic (GPD1, P21695); 1-Acyl-sn-glycerol-3-phosphate acyltransferase epsilon (AGPAT5, Q9NUQ2); Phosphatidate cytidylyltransferase 2 (CDS2, O95674); CDP-diacylglycerol--glycerol-3-phosphate 3-phosphatidyltransferase, mitochondrial (PGS1, Q32NB8); Phosphatidylglycerophosphatase and protein-tyrosine phosphatase 1 (PTPMT1, Q8WUK0); Cardiolipin synthase (CRLS1, Q9UJA2); Glycerol-3-phosphate acyltransferase

## Genes in the diagram
GPAM

## Metabolites
CDP-DG(a-13:0/18:2(9Z,11Z)); CDP-DG(i-12:0/i-12:0); Coenzyme A; Cytidine monophosphate; Cytidine triphosphate; Dihydroxyacetone phosphate; Glycerol 3-phosphate; Hydrogen Ion; Isododecanoyl-CoA; LysoPA(i-12:0/0:0); NAD; NADH; PA(i-12:0/i-12:0); PG(16:0/16:0); PGP(i-12:0/i-12:0); Phosphate; Pyrophosphate; Water

## References
PMID 16678169, PMID 21173190, PMID 22409430, PMID 16460752, PMID 24549054, PMID 7772607, PMID 14702039, PMID 17974005